One subsystem of EMBL GEMs Rhizobium leguminosarum bv trifolii WSM2304, a genome-scale metabolic model of Rhizobium leguminosarum bv trifolii WSM2304: 39 reactions and 41 genes.
The model file names no subsystems; reactions are grouped by the subsystem or pathway that their identifiers have in BiGG, VMH, KEGG or MetaCyc, so a group may be only a fragment of its pathway.

1. Acetylornithine deacetylase, EC 3.5.1.16
   N2-Acetyl-L-ornithine + H2O => Acetate + Ornithine  (cytosol)
   Genes: WP_012555500.1

2. Ornithine carbamoyltransferase, EC 2.1.3.3
   Carbamoyl phosphate + Ornithine <=> L-Citrulline + H+ + Phosphate  (cytosol)
   Genes: WP_003588772.1 or WP_012558943.1

3. Argininosuccinate synthase, EC 6.3.4.5
   L-Aspartate + ATP + L-Citrulline => AMP + N(omega)-(L-Arginino)succinate + H+ + Diphosphate  (cytosol)
   Genes: WP_003589772.1

4. Argininosuccinate lyase, EC 4.3.2.1
   N(omega)-(L-Arginino)succinate <=> L-Arginine + Fumarate  (cytosol)
   Genes: WP_012559123.1

5. L Arginine pyruvate transaminase, EC 2.6.1.84
   L-Arginine + Pyruvate <=> L-Alanine + 2-Oxoarginine  (cytosol)
   Genes: WP_012555990.1

6. Oxoarginine decarboxylase, EC 4.1.1.75
   H+ + 2-Oxoarginine => CO2 + 4-Guanidinobutanal  (cytosol)
   Genes: WP_012556199.1

7. 4 Guanidinobutanoate, EC 1.2.1.54
   H2O + Nicotinamide adenine dinucleotide + 4-Guanidinobutanal => 2 H+ + Nicotinamide adenine dinucleotide - reduced + 4 Guanidinobutanoate  (cytosol)
   Genes: WP_012555507.1

8. 4-Guanidinobutanoate amidinohydrolase, EC 3.5.3.7
   H2O + 4 Guanidinobutanoate => 4-Aminobutanoate + Urea  (cytosol)
   Genes: WP_012555827.1

9. 4-aminobutyrate transaminase, EC 2.6.1.19
   4-Aminobutanoate + 2-Oxoglutarate => L-Glutamate + Succinic semialdehyde  (cytosol)
   Genes: WP_012556502.1 or WP_012559461.1 or WP_012559935.1

10. N-acetylglutamate synthase, EC 2.3.1.1
   Acetyl-CoA + L-Glutamate => N-Acetyl-L-glutamate + Coenzyme A + H+  (cytosol)
   Genes: WP_012559102.1

11. Acetylglutamate kinase, EC 2.7.2.8
   N-Acetyl-L-glutamate + ATP => N-Acetyl-L-glutamyl 5-phosphate + ADP  (cytosol)
   Genes: WP_003570750.1

12. N-acetyl-g-glutamyl-phosphate reductase, EC 1.2.1.38
   N-Acetyl-L-glutamate 5-semialdehyde + Nicotinamide adenine dinucleotide phosphate + Phosphate <=> N-Acetyl-L-glutamyl 5-phosphate + H+ + Nicotinamide adenine dinucleotide phosphate - reduced  (cytosol)
   Genes: WP_012557308.1

13. Acetylornithine transaminase, EC 2.6.1.11
   N2-Acetyl-L-ornithine + 2-Oxoglutarate <=> N-Acetyl-L-glutamate 5-semialdehyde + L-Glutamate  (cytosol)
   Genes: WP_012556502.1

14. N-acetylornithine deacetylase
   N-Acetyl-L-glutamate 5-semialdehyde + H2O => Acetate + L-Glutamate 5-semialdehyde  (cytosol)
   Genes: WP_012555500.1

15. L-glutamate 5-semialdehyde dehydratase (spontaneous)
   L-Glutamate 5-semialdehyde => 1-Pyrroline-5-carboxylate + H+ + H2O  (cytosol)
   Genes: none (spontaneous)

16. 1-pyrroline-5-carboxylate dehydrogenase, EC 1.5.1.12
   1-Pyrroline-5-carboxylate + 2 H2O + Nicotinamide adenine dinucleotide => L-Glutamate + H+ + Nicotinamide adenine dinucleotide - reduced  (cytosol)
   Genes: WP_012556128.1

17. Glutamate 5-kinase, EC 2.7.2.11
   ATP + L-Glutamate => ADP + L-Glutamate 5-phosphate  (cytosol)
   Genes: WP_012559348.1

18. Glutamate-5-semialdehyde dehydrogenase, EC 1.2.1.41
   L-Glutamate 5-phosphate + H+ + Nicotinamide adenine dinucleotide phosphate - reduced => L-Glutamate 5-semialdehyde + Nicotinamide adenine dinucleotide phosphate + Phosphate  (cytosol)
   Genes: WP_012559349.1

19. Glutamate 5 semialdehyde dehydrogenase, EC 1.2.1.41
   L-Glutamate 5-phosphate + H+ + Nicotinamide adenine dinucleotide - reduced => L-Glutamate 5-semialdehyde + Nicotinamide adenine dinucleotide + Phosphate  (cytosol)
   Genes: WP_012559349.1

20. Pyrroline-5-carboxylate reductase, EC 1.5.1.2
   1-Pyrroline-5-carboxylate + 2 H+ + Nicotinamide adenine dinucleotide phosphate - reduced => Nicotinamide adenine dinucleotide phosphate + L-Proline  (cytosol)
   Genes: WP_012555858.1 or WP_012558492.1

21. Proline dehydrogenase, EC 1.5.99.8
   Flavin adenine dinucleotide oxidized + L-Proline => 1-Pyrroline-5-carboxylate + Flavin adenine dinucleotide reduced + H+  (cytosol)
   Genes: WP_012556128.1

22. Pyrroline-5-carboxylate reductase(nadh), EC 1.5.99.8
   1-Pyrroline-5-carboxylate + 2 H+ + Nicotinamide adenine dinucleotide - reduced => Nicotinamide adenine dinucleotide + L-Proline  (cytosol)
   Genes: WP_012555858.1

23. Succinate-semialdehyde dehydrogenase (NAD), EC 1.2.1.24
   H2O + Nicotinamide adenine dinucleotide + Succinic semialdehyde => 2 H+ + Nicotinamide adenine dinucleotide - reduced + Succinate  (cytosol)
   Genes: WP_012555518.1 or WP_012555532.1 or WP_012558397.1 or WP_012558747.1

24. Succinate-semialdehyde dehydrogenase (NADP), EC 1.2.1.79
   H2O + Nicotinamide adenine dinucleotide phosphate + Succinic semialdehyde => 2 H+ + Nicotinamide adenine dinucleotide phosphate - reduced + Succinate  (cytosol)
   Genes: WP_012555518.1 or WP_012555532.1 or WP_012558397.1 or WP_012559945.1 or WP_088930301.1

25. Arginine succinyltransferase, EC 2.3.1.109
   L-Arginine + Succinyl-CoA => Coenzyme A + H+ + N2-Succinyl-L-arginine  (cytosol)

26. Succinylarginine dihydrolase, EC 3.5.3.23
   2 H+ + 2 H2O + N2-Succinyl-L-arginine => CO2 + 2 Ammonium + N2-Succinyl-L-ornithine  (cytosol)
   Genes: WP_012556502.1

27. Succinylornithine transaminase, EC 2.6.1.81
   2-Oxoglutarate + N2-Succinyl-L-ornithine => L-Glutamate + N2-Succinyl-L-glutamate 5-semialdehyde  (cytosol)
   Genes: WP_012556502.1

28. Succinylglutamic semialdehyde dehydrogenase, EC 1.2.1.71
   H2O + Nicotinamide adenine dinucleotide + N2-Succinyl-L-glutamate 5-semialdehyde => 2 H+ + Nicotinamide adenine dinucleotide - reduced + N2-Succinyl-L-glutamate  (cytosol)
   Genes: WP_012556214.1

29. Succinylglutamate desuccinylase, EC 3.5.1.96
   H2O + N2-Succinyl-L-glutamate => L-Glutamate + Succinate  (cytosol)

30. Ornithine cyclodeaminase, EC 4.3.1.12
   Ornithine => Ammonium + L-Proline  (cytosol)
   Genes: WP_012555494.1 or WP_012556280.1

31. Ornithine Decarboxylase, EC 4.1.1.17
   H+ + Ornithine => CO2 + Putrescine  (cytosol)
   Genes: WP_012558982.1

32. Putrescine Transaminase, EC 2.6.1.82
   2-Oxoglutarate + Putrescine => 4-Aminobutanal + L-Glutamate  (cytosol)

33. Aminobutyraldehyde dehydrogenase, EC 1.2.1.3
   4-Aminobutanal + H2O + Nicotinamide adenine dinucleotide => 4-Aminobutanoate + 2 H+ + Nicotinamide adenine dinucleotide - reduced  (cytosol)
   Genes: WP_012559009.1 or WP_088930293.1

34. Ornithine transaminase, EC 2.6.1.13
   2-Oxoglutarate + Ornithine => L-Glutamate + L-Glutamate 5-semialdehyde  (cytosol)
   Genes: WP_012556502.1 or WP_012559172.1

35. Agmatinase, EC 3.5.3.11
   Agmatine + H2O => Putrescine + Urea  (cytosol)
   Genes: WP_012557309.1 or WP_012559171.1

36. Aminopeptidase (pro-gly)
   H2O + L-Prolinylglycine => Glycine + L-Proline  (cytosol)
   Genes: WP_012557073.1 or WP_012557175.1 or WP_012559583.1

37. Carbamoyl-phosphate synthase (glutamine-hydrolysing), EC 6.3.5.5
   2 ATP + L-Glutamine + H2O + Bicarbonate => 2 ADP + Carbamoyl phosphate + L-Glutamate + 2 H+ + Phosphate  (cytosol)
   Genes: WP_012558457.1 or WP_041671741.1 or (WP_012558457.1 and WP_041671741.1)

38. Glutathionylspermidine amidase, EC 3.5.1.-, 3.5.1.78
   Glutathionylspermidine + H2O => Reduced glutathione + Spermidine  (cytosol)
   Genes: WP_012556303.1

39. Glutathionylspermidine synthetase, EC 6.3.1.8, 6.3.1.9
   ATP + Reduced glutathione + Spermidine => ADP + Glutathionylspermidine + H+ + Phosphate  (cytosol)
   Genes: WP_012556303.1

Genes: WP_012556502.1, WP_012559461.1, WP_012559935.1, WP_012559009.1, WP_088930293.1, WP_003570750.1, WP_012559102.1, WP_012555500.1, WP_012557309.1, WP_012559171.1, WP_012557308.1, WP_012557073.1, WP_012557175.1, WP_012559583.1, WP_012559123.1, WP_003589772.1, WP_012555990.1, WP_012558457.1, WP_041671741.1, WP_012559349.1, WP_012555507.1, WP_012559348.1, WP_012556303.1, WP_012555827.1, WP_012556199.1, WP_003588772.1, WP_012558943.1, WP_012555494.1, WP_012556280.1, WP_012558982.1, WP_012559172.1, WP_012556128.1, WP_012555858.1, WP_012558492.1, WP_012556214.1, WP_012555518.1, WP_012555532.1, WP_012558397.1, WP_012558747.1, WP_012559945.1, WP_088930301.1

Subsystem: Arginine and proline metabolism